# Steroid degradation - Streptomyces sp. 71268
KEGG pathway strz00984
Organism: Streptomyces sp. 71268 (Prokaryotes > Bacteria > Actinomycetota > Streptomyces)
The steps and any description are KEGG's general ones. This genome's genes are matched to them by orthology.
Only part of this genome's gene assignments is listed here.
Class: Metabolism > Xenobiotics biodegradation and metabolism

Reactions
* Cholesterol => Cholest-4-en-3-one. Cholesterol + Oxygen <=> Cholest-4-en-3-one + Hydrogen peroxide (R01459, EC 1.1.3.6). Catalysed by cholesterol oxidase: OYE22_20310.
* 5-Androstene-3,17-dione <=> Androstenedione (R09955, EC 5.3.3.1). Catalysed by steroid Delta-isomerase: OYE22_00705, OYE22_09190.
